Pathway: Quorum sensing - Bacillus subtilis subsp. subtilis JH642
KEGG pathway bsul02024
Organism: Bacillus subtilis subsp. subtilis JH642 (Prokaryotes > Bacteria > Bacilli > Bacillus)
Derived from the reference map by orthology, which does not show that the pathway is active here.
Class: Cellular Processes > Cellular community - prokaryotes

Quorum sensing (QS) is a regulatory system that allows bacteria to share information about cell density and adjust gene expression accordingly. All QS bacteria produce and release chemical signal molecules called autoinducers (AIs) that increase in concentration as a function of cell density. The most commonly studied AIs belong to one of the following three categories: acylated homoserine lactones, also referred to as AI-1, used by Gram-negative bacteria; peptide signals, used by Gram-positive bacteria; and AI-2, used by both Gram-negative and Gram-positive bacteria. QS can be divided into at least 4 steps: production of AIs by the bacterial cell; release of AIs, either actively or passively, into the surrounding environment; recognition of AIs by specific receptors; and leading to changes in gene regulation once they exceed a threshold concentration. The processes controlled by QS include virulence, competence, conjugation, antibiotic production, motility, sporulation, and biofilm formation.

## Interactions and regulation (reference wiring, genes placed by orthology)
- Key: -> activation, -| inhibition, => induced expression, =| repressed expression, --- binding, -+- dissociation, ..> indirect effect, -/- lost interaction, ... state change.
- luxS is linked to R-THMF (relation type not given)
- comX is linked to comP via ComX pheromone
- comP -> comA (phosphorylation)
- comA => srfAA; srfAB; srfAC; srfAD
- comA -| rapF
- phrC is linked to rapC and rapB via PhrC pentapeptide/PhrF pentapeptide/PhrK pentapeptide
- rapB -| spo0F (dephosphorylation)
- spo0F -> spo0A (phosphorylation)
- rapC -| comA
- phrF is linked to rapF via PhrC pentapeptide/PhrF pentapeptide/PhrK pentapeptide
- phrK is linked to rapK via PhrC pentapeptide/PhrF pentapeptide/PhrK pentapeptide
- rapK -| comA
- phrG is linked to rapG via PhrC pentapeptide/PhrF pentapeptide/PhrK pentapeptide
- rapG -| comA; degU
- phrH is linked to rapH via PhrC pentapeptide/PhrF pentapeptide/PhrK pentapeptide
- rapH -| comA; degU
- rapH -| spo0F (dephosphorylation)
- phrA is linked to rapA via PhrC pentapeptide/PhrF pentapeptide/PhrK pentapeptide
- rapA -| spo0F (dephosphorylation)
- phrE is linked to rapE via PhrC pentapeptide/PhrF pentapeptide/PhrK pentapeptide
- rapE -| spo0F (dephosphorylation)
- spo0B -> spo0A (phosphorylation)

## Genes
- gmuG (BSUA_00646): exported mannan endo-1,4-beta-mannosidase [K01218; EC 3.2.1.78]
- mpr (BSUA_00272): extracellular metalloprotease [K01318; EC 3.4.21.19]
- trpE (BSUA_02435): anthranilate synthase component I [K01657; EC 4.1.3.27]
- pel (BSUA_00830): pectate lyase [K01728; EC 4.2.2.2]
- lcfB (BSUA_01124): long-chain-fatty-acid--CoA ligase [K01897; EC 6.2.1.3]
- lcfA (BSUA_03044): long chain acyl-CoA ligase [K01897; EC 6.2.1.3]
- appD (BSUA_01235): peptide/nickel transport system ATP-binding protein [K02031]
- appF (BSUA_01236): peptide/nickel transport system ATP-binding protein [K02032]
- ykfD (BSUA_01417): peptide/nickel transport system ATP-binding protein [K02032]
- appB (BSUA_01239): peptide/nickel transport system permease protein [K02033]
- appC (BSUA_01240): peptide/nickel transport system permease protein [K02034]
- comK (BSUA_01139): competence transcription factor (CTF) [K02250]
- comQ (BSUA_03390): isoprenyl transferase [K02251]
- comX (BSUA_03389): competence pheromone precursor (pheromone peptide aa 46->55, modified) [K02253]
- spo0F (BSUA_03948): two-component system, response regulator, stage 0 sporulation protein F [K02490]
- secA (BSUA_03760): preprotein translocase subunit SecA [K03070; EC 7.4.2.8]
- secE (BSUA_00128): preprotein translocase subunit SecE [K03073]
- secG (BSUA_03591): preprotein translocase subunit SecG [K03075]
- secY (BSUA_00164): preprotein translocase subunit SecY [K03076]
- ffh (BSUA_01729): signal recognition particle-like (SRP) GTPase [K03106; EC 3.6.5.4]
- ftsY (BSUA_01726): signal recognition particle protein [K03110]
- yrbF (BSUA_02954): preprotein translocase subunit YajC [K03210]
- oxaAB (BSUA_02562): OxaA-like protein precursor [K03217]
- oxaAA (BSUA_04359): OxaA-like protein precursor [K03217]
- ymaH (BSUA_01865): host factor-I protein [K03666]
- phrA (BSUA_01353): phosphatase RapA inhibitor [K06352]
- phrC (BSUA_00428): phosphatase RapC regulator [K06353]
- phrE (BSUA_02762): phosphatase RapE regulator [K06354]
- phrF (BSUA_03982): phosphatase RapF regulator [K06355]
- phrG (BSUA_04278): phosphatase RapG regulator [K06356]
- phrK (BSUA_02038): phosphatase RapK regulator [K06358]
- rapA (BSUA_01352): response regulator aspartate phosphatase A (stage 0 sporulation protein L) [K06359; EC 3.1.-.-]
- rapB (BSUA_03904): response regulator aspartate phosphatase B [K06360; EC 3.1.-.-]
- rapC (BSUA_00427): response regulator aspartate phosphatase C [K06361; EC 3.1.-.-]
- rapE (BSUA_02761): response regulator aspartate phosphatase E [K06363; EC 3.1.-.-]
- rapF (BSUA_03981): response regulator aspartate phosphatase F [K06364; EC 3.1.-.-]
- rapG (BSUA_04277): response regulator aspartate phosphatase G [K06365; EC 3.1.-.-]
- rapH (BSUA_00755): response regulator aspartate phosphatase H [K06366; EC 3.1.-.-]
- rapK (BSUA_02037): response regulator aspartate phosphatase K [K06369; EC 3.1.-.-]
- spo0B (BSUA_02979): stage 0 sporulation protein B (sporulation initiation phosphotransferase) [K06375; EC 2.7.-.-]
- luxS (BSUA_03257): S-ribosylhomocysteinase [K07173; EC 4.4.1.21]
- comP (BSUA_03388): two-component sensor histidine kinase [K07680; EC 2.7.13.3]
- comA (BSUA_03387): two-component system, NarL family, competent response regulator ComA [K07691]
- degU (BSUA_03780): two-component system, NarL family, response regulator DegU [K07692]
- spo0A (BSUA_02597): two-component system, response regulator, stage 0 sporulation protein A [K07699]
- nprB (BSUA_01207): neutral peptidase B [K08777; EC 3.4.24.-]
- oppF (BSUA_01247): oligopeptide transport system ATP-binding protein [K10823]
- ribD (BSUA_02497): bifunctional diaminohydroxyphosphoribosylaminopyrimidine deaminase/5-amino-6-(5-phosphoribosylamino) uracil reductase [K11752; EC 3.5.4.26, 1.1.1.193]
- secDF (BSUA_02949): bifunctional preprotein translocase subunit SecD/SecF [K12257]
- oppA (BSUA_01243): oligopeptide transport system substrate-binding protein [K15580]
- oppB (BSUA_01244): oligopeptide transport system permease protein [K15581]
- oppC (BSUA_01245): oligopeptide transport system permease protein [K15582]
- oppD (BSUA_01246): oligopeptide transport system ATP-binding protein [K15583]
- srfAA (BSUA_00398): surfactin/lichenysin synthetase A [K15654]
- srfAB (BSUA_00399): surfactin/lichenysin synthetase B [K15655]
- srfAC (BSUA_00400): surfactin/lichenysin synthetase C [K15656]
- srfAD (BSUA_00401): external thioesterase TEII [K15657]
- sunT (BSUA_02310): ATP-binding cassette, subfamily C, bacteriocin exporter [K20344]
- phrH (BSUA_00756): phosphatase RapH regulator [K20389]
